One subsystem of AGORA2 Staphylococcus aureus subsp aureus CIG1233, a genome-scale metabolic model of Staphylococcus aureus subsp aureus CIG1233, version 2.01: 20 reactions and 19 genes.

1. Deoxyribokinase, EC 2.7.1.15
   ATP + 2-deoxy-D-ribose -> 2-deoxy-D-ribose 5-phosphate(2-) + ADP + proton  (cytosol)
   Genes: DH53_RS08075

2. 2-Deoxy-D-ribose-5-phosphate acetaldehyde-lyase, EC 4.1.2.4
   2-deoxy-D-ribose 5-phosphate(2-) <-> Acetaldehyde + Glyceraldehyde 3-phosphate  (cytosol)
   Genes: DH53_RS18375 or DH53_RS07440

3. Transaldolase, EC 2.2.1.2
   Glyceraldehyde 3-phosphate + Sedoheptulose 7-phosphate <-> D-Erythrose 4-phosphate + D-Fructose 6-phosphate  (cytosol)
   Genes: 931447.3.2420_41.peg

4. Sedoheptulose 1,7-bisphosphate D-glyceraldehyde-3-phosphate-lyase, EC 4.1.2.13
   Sedoheptulose 1,7-bisphosphate <-> Dihydroxyacetone phosphate + D-Erythrose 4-phosphate  (cytosol)
   Genes: DH53_RS18310 or DH53_RS05950

5. Transketolase, EC 2.2.1.1
   D-Erythrose 4-phosphate + D-xylulose 5-phosphate(2-) <-> D-Fructose 6-phosphate + Glyceraldehyde 3-phosphate  (cytosol)
   Genes: 931447.3.1905_42.peg

6. Transketolase, EC 2.2.1.1
   alpha-D-Ribose 5-phosphate + D-xylulose 5-phosphate(2-) <-> Glyceraldehyde 3-phosphate + Sedoheptulose 7-phosphate  (cytosol)
   Genes: 931447.3.1905_42.peg

7. ATPSedoheptulose 7-phosphate 1-phosphotransferase, EC 2.7.1.11
   ATP + Sedoheptulose 7-phosphate -> ADP + proton + Sedoheptulose 1,7-bisphosphate  (cytosol)
   Genes: DH53_RS15790

8. 2-Deoxy-D-Ribose 1-Phosphate 1, 5-Phosphomutase Ec:5.4.2.7
   2-Deoxy-D-ribose 1-phosphate <-> 2-deoxy-D-ribose 5-phosphate(2-)  (cytosol)
   Genes: DH53_RS07445

9. glucose 6-phosphate dehydrogenase
   D-Glucose 6-phosphate + Nicotinamide adenine dinucleotide phosphate -> 6-phospho-D-glucono-1,5-lactone + proton + Nicotinamide adenine dinucleotide phosphate - reduced  (cytosol)
   Genes: DH53_RS14755

10. 6-Phosphogluconolactonase, EC 3.1.1.31
   6-phospho-D-glucono-1,5-lactone + Water -> 6-Phospho-D-gluconate + proton  (cytosol)
   Genes: 931447.3.2634_32.peg

11. Phosphogluconate Dehydrogenase, EC 1.1.1.351, 1.1.1.44
   6-Phospho-D-gluconate + Nicotinamide adenine dinucleotide phosphate -> Carbon dioxide + Nicotinamide adenine dinucleotide phosphate - reduced + D-ribulose 5-phosphate(2-)  (cytosol)
   Genes: 931447.3.2138_18.peg

12. Ribulose 5-Phosphate 3-Epimerase, EC 5.1.3.1
   D-ribulose 5-phosphate(2-) <-> D-xylulose 5-phosphate(2-)  (cytosol)
   Genes: DH53_RS12775

13. Ribose-5-Phosphate Isomerase, EC 5.3.1.6
   alpha-D-Ribose 5-phosphate <-> D-ribulose 5-phosphate(2-)  (cytosol)
   Genes: DH53_RS04550

14. gluconokinase, EC 2.7.1.12
   ATP + D-gluconate -> 6-Phospho-D-gluconate + ADP + proton  (cytosol)
   Genes: DH53_RS05435

15. Phosphopentomutase, EC 5.4.2.-, 5.4.2.2, 5.4.2.7
   alpha-D-Ribose 1-phosphate <-> alpha-D-Ribose 5-phosphate  (cytosol)
   Genes: DH53_RS07445

16. Phosphoribosylpyrophosphate Synthetase, EC 2.7.6.1
   ATP + alpha-D-Ribose 5-phosphate <-> AMP + proton + 5-Phospho-alpha-D-ribose 1-diphosphate  (cytosol)
   Genes: DH53_RS09240

17. Ribokinase, EC 2.7.1.15
   ATP + D-ribose -> ADP + proton + alpha-D-Ribose 5-phosphate  (cytosol)
   Genes: DH53_RS08075

18. D-Ribulokinase, EC 2.7.1.47
   ATP + D-ribulose -> ADP + proton + D-ribulose 5-phosphate(2-)  (cytosol)
   Genes: DH53_RS09590

19. L-ribulokinase (L-ribulose), EC 2.7.1.16
   ATP + L-Ribulose -> ADP + proton + L-Ribulose 5-phosphate  (cytosol)
   Genes: DH53_RS09590

20. Xylitol Dehydrogenase (D-Xyulose-Forming), EC 1.1.1.9
   Nicotinamide adenine dinucleotide + xylitol <-> proton + Nicotinamide adenine dinucleotide - reduced + D-xylulose  (cytosol)
   Genes: DH53_RS07980 or DH53_RS08005

Genes: DH53_RS08075, DH53_RS18375, DH53_RS07440, DH53_RS18310, DH53_RS05950, DH53_RS14755, 931447.3.2138_18.peg, DH53_RS05435, DH53_RS15790, 931447.3.2634_32.peg, DH53_RS07445, DH53_RS09240, DH53_RS09590, DH53_RS12775, DH53_RS04550, 931447.3.2420_41.peg, 931447.3.1905_42.peg, DH53_RS07980, DH53_RS08005

Subsystem: Pentose phosphate pathway